One subsystem of AGORA 1.03 Collinsella stercoris DSM 13279, a genome-scale metabolic model of Collinsella stercoris DSM 13279: 11 reactions and 11 genes.

1. ATP phosphoribosyltransferase, EC 2.4.2.17
   ATP + 5-Phospho-alpha-D-ribose 1-diphosphate -> Diphosphate + 1-(5-Phosphoribosyl)-ATP  (cytosol)
   Genes: 445975.6.peg.303

2. phosphoribosyl-ATP pyrophosphatase, EC 3.6.1.31
   H2O + 1-(5-Phosphoribosyl)-ATP -> H+ + Diphosphate + 1-(5-Phosphoribosyl)-AMP  (cytosol)
   Genes: 445975.6.peg.295 and 445975.6.peg.296

3. phosphoribosyl-AMP cyclohydrolase, EC 3.5.4.19
   H2O + 1-(5-Phosphoribosyl)-AMP -> 1-(5-Phosphoribosyl)-5-[(5-phosphoribosylamino)methylideneamino]imidazole-4-carboxamide  (cytosol)
   Genes: 445975.6.peg.295 and 445975.6.peg.296

4. 1-(5-phosphoribosyl)-5-[(5-phosphoribosylamino)methylideneamino)imidazole-4-carboxamide isomerase, EC 5.3.1.16
   1-(5-Phosphoribosyl)-5-[(5-phosphoribosylamino)methylideneamino]imidazole-4-carboxamide <-> 5-[(5-phospho-1-deoxyribulos-1-ylamino)methylideneamino]-1-(5-phosphoribosyl)imidazole-4-carboxamide  (cytosol)
   Genes: 445975.6.peg.298

5. Imidazole-glycerol-3-phosphate synthase, EC 2.4.2.-, 4.1.3.-, 4.3.2.
   L-glutamine + 5-[(5-phospho-1-deoxyribulos-1-ylamino)methylideneamino]-1-(5-phosphoribosyl)imidazole-4-carboxamide -> 5-Amino-1-(5-Phospho-D-ribosyl)imidazole-4-carboxamide + D-erythro-1-(Imidazol-4-yl)glycerol 3-phosphate + L-glutamate(1-) + H+  (cytosol)
   Genes: 445975.6.peg.222 or 445975.6.peg.299 or 445975.6.peg.338

6. imidazoleglycerol-phosphate dehydratase, EC 4.2.1.19
   D-erythro-1-(Imidazol-4-yl)glycerol 3-phosphate -> H2O + 3-(Imidazol-4-yl)-2-oxopropyl phosphate  (cytosol)
   Genes: 445975.6.peg.300

7. Histidinol-phosphate aminotransferase (EC 2.6.1.9)
   2-Oxoglutarate + L-Histidinol phosphate <-> L-glutamate(1-) + 3-(Imidazol-4-yl)-2-oxopropyl phosphate  (cytosol)
   Genes: 445975.6.peg.301

8. histidinol-phosphatase, EC 3.1.3.15
   H2O + L-Histidinol phosphate -> L-Histidinol + phosphate  (cytosol)
   Genes: 445975.6.peg.11

9. histidinol dehydrogenase, EC 1.1.1.23
   H2O + L-Histidinol + 2 NAD+ -> 3 H+ + L-histidine + 2 NADH  (cytosol)
   Genes: 445975.6.peg.302

10. L-histidinol:NAD+ oxidoreductase
   L-Histidinol + NAD+ <-> H+ + L-Histidinal + NADH  (cytosol)
   Genes: 445975.6.peg.302

11. L-histidinal:NAD+ oxidoreductase
   H2O + L-Histidinal + NAD+ -> 2 H+ + L-histidine + NADH  (cytosol)
   Genes: 445975.6.peg.302

Genes: 445975.6.peg.303, 445975.6.peg.302, 445975.6.peg.11, 445975.6.peg.301, 445975.6.peg.222, 445975.6.peg.299, 445975.6.peg.338, 445975.6.peg.300, 445975.6.peg.295, 445975.6.peg.296, 445975.6.peg.298

Subsystem: Histidine metabolism